Model Exported from COBRA Toolbox (ssbio/Treponema_pallidum_Nichols): Glycolysis / Gluconeogenesis
Organism: an organism or community that the file does not name
20 reactions and 8 genes.
The model file names no subsystems; reactions are grouped by the subsystem or pathway that their identifiers have in BiGG, VMH, KEGG or MetaCyc, so a group may be only a fragment of its pathway.

reaction | equation | compartment | EC | gene rule | PMID
GTP:oxaloacetate carboxy-lyase (adding GTP;phosphoenolpyruvate-forming) | Oxaloacetate + GTP => Phosphoenolpyruvate + CO2 + GDP | cytosol | 4.1.1.32 | TPANIC_RS00615 | -
2-phospho-D-glycerate hydro-lyase (phosphoenolpyruvate-forming) | H2O + Phosphoenolpyruvate => 2-Phospho-D-glycerate | cytosol | 4.2.1.11 | TPANIC_RS04045 | -
2-Phospho-D-glycerate 2,3-phosphomutase | 2-Phospho-D-glycerate => 3-Phosphoglycerate | cytosol | 5.4.2.1, 5.4.2.12, 5.4.2.11 | TPANIC_RS00855 | -
ATP:3-phospho-D-glycerate 1-phosphotransferase | ATP + 3-Phosphoglycerate => ADP + 1,3-Bisphospho-D-glycerate | cytosol | 2.7.2.3 | TPANIC_RS02640 | -
D-Glyceraldehyde-3-phosphate:NAD+ oxidoreductase(phosphorylating) | H+ + NADH + 1,3-Bisphospho-D-glycerate => Phosphate + NAD + Glyceraldehyde3-phosphate | cytosol | 1.2.1.12, 1.2.1.59 | TPANIC_RS04175 | -
D-Glyceraldehyde-3-phosphate:NAD+ oxidoreductase(phosphorylating) | Phosphate + NAD + Glyceraldehyde3-phosphate => H+ + NADH + 1,3-Bisphospho-D-glycerate | cytosol | 1.2.1.12, 1.2.1.59 | TPANIC_RS04175 | -
ATP:3-phospho-D-glycerate 1-phosphotransferase | ADP + 1,3-Bisphospho-D-glycerate => ATP + 3-Phosphoglycerate | cytosol | 2.7.2.3 | TPANIC_RS02640 | -
2-Phospho-D-glycerate 2,3-phosphomutase | 3-Phosphoglycerate => 2-Phospho-D-glycerate | cytosol | 5.4.2.1, 5.4.2.12, 5.4.2.11 | TPANIC_RS00855 | -
2-phospho-D-glycerate hydro-lyase (phosphoenolpyruvate-forming) | 2-Phospho-D-glycerate => H2O + Phosphoenolpyruvate | cytosol | 4.2.1.11 | TPANIC_RS04045 | -
D-glyceraldehyde-3-phosphate aldose-ketose-isomerase | Glyceraldehyde3-phosphate => Glycerone-phosphate | cytosol | 5.3.1.1 | TPANIC_RS02635 | -
D-glyceraldehyde-3-phosphate aldose-ketose-isomerase | Glycerone-phosphate => Glyceraldehyde3-phosphate | cytosol | 5.3.1.1 | TPANIC_RS02635 | -
beta-D-Glucose 6-phosphate ketol-isomerase | beta-D-Glucose 6-phosphate => D-fructose-6-phosphate | cytosol | 5.3.1.9 | TPANIC_RS02310 | -
beta-D-Glucose 6-phosphate ketol-isomerase | D-fructose-6-phosphate => beta-D-Glucose 6-phosphate | cytosol | 5.3.1.9 | TPANIC_RS02310 | -
D-glucose-6-phosphate aldose-ketose-isomerase | D-fructose-6-phosphate => D-glucose-6-phosphate | cytosol | 5.3.1.9 | TPANIC_RS02310 | -
D-glucose-6-phosphate aldose-ketose-isomerase | D-glucose-6-phosphate => D-fructose-6-phosphate | cytosol | 5.3.1.9 | TPANIC_RS02310 | -
alpha-D-Glucose 1-phosphate 1,6-phosphomutase | D-glucose-6-phosphate => Glucose-1-phosphate | cytosol | 5.4.2.2, 5.4.2.5 | - | -
(S)-Lactate:NAD+ oxidoreductase | NAD + L-Lactate => H+ + Pyruvate + NADH | cytosol | 1.1.1.27 | - | -
(S)-Lactate:NAD+ oxidoreductase | H+ + Pyruvate + NADH => NAD + L-Lactate | cytosol | 1.1.1.27 | - | -
pyruvate:ferredoxin 2-oxidoreductase (CoA-acetylating) | CoA + Pyruvate + 2 Oxidizedferredoxin => H+ + Acetyl-CoA + CO2 + 2 Reducedferredoxin | cytosol | 1.2.7.1, 1.2.7.- | TPANIC_RS04625 | -
pyruvate:ferredoxin 2-oxidoreductase (CoA-acetylating) | H+ + Acetyl-CoA + CO2 + 2 Reducedferredoxin => CoA + Pyruvate + 2 Oxidizedferredoxin | cytosol | 1.2.7.1, 1.2.7.- | TPANIC_RS04625 | -